A KEGG organism pathway
Organism: Zobellia laminariae (Prokaryotes > Bacteria > Bacteroidota > Zobellia)
Genes are placed on KEGG's reference pathway by orthology. The organism may not use every step.
Only part of this genome's gene assignments is listed here.

## Reaction sequence 1
1. Nitrate => Nitrite. Nitrite + Acceptor + H2O <=> Nitrate + Reduced acceptor (R00798, EC 1.7.99.-). Catalysed by nitrate reductase (cytochrome): Q5W13_18185. Alternatively: 2 Ferrocytochrome + Nitrate <=> 2 Ferricytochrome + Nitrite + H2O (R03071, EC 1.9.6.1). Catalysed by nitrate reductase (cytochrome): Q5W13_18185.
2. Nitrite => Ammonia. Ammonia + 3 NAD+ + 2 H2O <=> Nitrite + 3 NADH + 3 H+ (R00787, EC 1.7.1.15). Catalysed by nitrite reductase (NADH) large subunit: nirB (Q5W13_08070); nitrite reductase (NADH) small subunit: nirD (Q5W13_08075). Alternatively: Ammonia + 2 H2O + 6 Ferricytochrome c <=> Nitrite + 6 Ferrocytochrome c + 6 H+ (R05712, EC 1.7.2.2). Catalysed by cytochrome c nitrite reductase small subunit: nrfH (Q5W13_18230).

This pathway is Nitrogen cycle - Zobellia laminariae.
KEGG pathway zla01310
Class: Pathway map

This map is essentially the same as map00910 Nitrogen metabolism, but an emphasis here is how chemical compounds are transformed as a biogeochemical cycle and how different microorganisms are involved in specific transformation processes represented by KEGG module M numbers. They include: nitrogen fixation of converting atmospheric nitrogen to ammonia by diazotrophs, such as Rhizobium and Klebsiella, nitrification or oxidation of ammonia to nitrite and nitrate by denitrifying bacteria, such as Nitrosospira, denitrification or reduction of nitrate ultimately to molecular nitrogen by denitrifying bacteria, such as Pseudomonas, dissimilatory nitrate reduction from nitrate to ammonia by many bacteria including Enterobacteria, and annamox or anaerobic ammonium oxidation for conversion of nitrite and ammonium ion directly to molecular nitrogen by certain Planctomycetota. In the nitrogen cycle, eukaryotes are involved only in the energy-consuming assimilatory nitrate reduction. More details of organism groups responsible for each transformation step can be viewed from Taxonomy mapping.

## Modules complete in this genome
  Dissimilatory nitrate reduction, nitrate => ammonia (M00530)
